# Integrated stress response (ISR) signaling pathway - Brachyspira hyodysenteriae WA1
KEGG pathway bhy04156
Organism: Brachyspira hyodysenteriae WA1 (Prokaryotes > Bacteria > Spirochaetota > Brachyspira)
The steps and any description are KEGG's general ones. This genome's genes are matched to them by orthology.
Only part of this genome's gene assignments is listed here.
Class: Cellular Processes > Cell growth and death

## Genes
* dnaK (BHWA1_00219): molecular chaperone DnaK [K04043]
* groEL (BHWA1_00165): chaperonin GroEL [K04077; EC 5.6.1.7]
* hsp90 (BHWA1_02558): molecular chaperone HtpG [K04079]
